Biosynthesis of secondary metabolites - Desulfobaculum bizertense (part 1 of 2)
KEGG pathway pbiz01110
Organism: Desulfobaculum bizertense (Prokaryotes > Bacteria > Thermodesulfobacteriota > Desulfobaculum)
The steps and any description are KEGG's general ones. This genome's genes are matched to them by orthology.
Class: Pathway map

## Valine/isoleucine biosynthesis, pyruvate => valine / 2-oxobutanoate => isoleucine (module M00019, complete in this genome)
(1) Pyruvate <=> (S)-2-Acetolactate. (S)-2-Acetolactate + CO2 <=> 2 Pyruvate (R00226, EC 2.2.1.6). Catalysed by acetolactate synthase I/II/III large subunit: ilvB (LWC08_10115); acetolactate synthase I/III small subunit: ilvN (LWC08_10120).
(2) (S)-2-Acetolactate <=> 3-Hydroxy-3-methyl-2-oxobutanoic acid (R05071, EC 1.1.1.86). Catalysed by ketol-acid reductoisomerase: ilvC (LWC08_03365).
(3) 3-Hydroxy-3-methyl-2-oxobutanoic acid <=> (R)-2,3-Dihydroxy-3-methylbutanoate. (R)-2,3-Dihydroxy-3-methylbutanoate + NADP+ <=> 3-Hydroxy-3-methyl-2-oxobutanoic acid + NADPH + H+ (R04440, EC 1.1.1.86). Catalysed by ketol-acid reductoisomerase: ilvC.
* Alternative to steps 2-3: (S)-2-Acetolactate => (R)-2,3-Dihydroxy-3-methylbutanoate. (R)-2,3-Dihydroxy-3-methylbutanoate + NADP+ <=> (S)-2-Acetolactate + NADPH + H+ (R04439, EC 1.1.1.86). Catalysed by ketol-acid reductoisomerase: ilvC.
(4) (R)-2,3-Dihydroxy-3-methylbutanoate <=> 3-Methyl-2-oxobutanoic acid. (R)-2,3-Dihydroxy-3-methylbutanoate <=> 3-Methyl-2-oxobutanoic acid + H2O (R04441, EC 4.2.1.9). Catalysed by dihydroxy-acid dehydratase: ilvD (LWC08_12220).
(5) 3-Methyl-2-oxobutanoic acid <=> L-Valine. L-Valine + 2-Oxoglutarate <=> 3-Methyl-2-oxobutanoic acid + L-Glutamate (R01214, EC 2.6.1.42). Catalysed by branched-chain amino acid aminotransferase: LWC08_00995, LWC08_05535.
(6) New starting compound: 2-Oxobutanoate <=> (S)-2-Aceto-2-hydroxybutanoate. Pyruvate + 2-Oxobutanoate <=> (S)-2-Aceto-2-hydroxybutanoate + CO2 (R08648, EC 2.2.1.6). Catalysed by acetolactate synthase I/II/III large subunit: ilvB; acetolactate synthase I/III small subunit: ilvN.
(7) (S)-2-Aceto-2-hydroxybutanoate <=> (R)-3-Hydroxy-3-methyl-2-oxopentanoate (R05069, EC 1.1.1.86). Catalysed by ketol-acid reductoisomerase: ilvC.
(8) (R)-3-Hydroxy-3-methyl-2-oxopentanoate <=> (R)-2,3-Dihydroxy-3-methylpentanoate. (R)-2,3-Dihydroxy-3-methylpentanoate + NADP+ <=> (R)-3-Hydroxy-3-methyl-2-oxopentanoate + NADPH + H+ (R05068, EC 1.1.1.86). Catalysed by ketol-acid reductoisomerase: ilvC.
(9) (R)-2,3-Dihydroxy-3-methylpentanoate <=> (S)-3-Methyl-2-oxopentanoic acid. (R)-2,3-Dihydroxy-3-methylpentanoate <=> (S)-3-Methyl-2-oxopentanoic acid + H2O (R05070, EC 4.2.1.9). Catalysed by dihydroxy-acid dehydratase: ilvD.
(10) (S)-3-Methyl-2-oxopentanoic acid <=> L-Isoleucine. L-Isoleucine + 2-Oxoglutarate <=> (S)-3-Methyl-2-oxopentanoic acid + L-Glutamate (R02199, EC 2.6.1.42). Catalysed by branched-chain amino acid aminotransferase: LWC08_00995, LWC08_05535.

## C5 isoprenoid biosynthesis, non-mevalonate pathway (module M00096, complete in this genome)
(1) D-Glyceraldehyde 3-phosphate + Pyruvate <=> 1-Deoxy-D-xylulose 5-phosphate. Pyruvate + D-Glyceraldehyde 3-phosphate <=> 1-Deoxy-D-xylulose 5-phosphate + CO2 (R05636, EC 2.2.1.7). Catalysed by 1-deoxy-D-xylulose-5-phosphate synthase: dxs (LWC08_07345).
(2) 1-Deoxy-D-xylulose 5-phosphate <=> 2-C-Methyl-D-erythritol 4-phosphate. 2-C-Methyl-D-erythritol 4-phosphate + NADP+ <=> 1-Deoxy-D-xylulose 5-phosphate + NADPH + H+ (R05688, EC 1.1.1.267). Catalysed by 1-deoxy-D-xylulose-5-phosphate reductoisomerase: dxr (LWC08_08390).
(3) 2-C-Methyl-D-erythritol 4-phosphate <=> 4-(Cytidine 5'-diphospho)-2-C-methyl-D-erythritol. 2-C-Methyl-D-erythritol 4-phosphate + CTP <=> 4-(Cytidine 5'-diphospho)-2-C-methyl-D-erythritol + Diphosphate (R05633, EC 2.7.7.60). Catalysed by 2-C-methyl-D-erythritol 4-phosphate cytidylyltransferase / 2-C-methyl-D-erythritol 2,4-cyclodiphosphate synthase: ispD (LWC08_05370).
(4) 4-(Cytidine 5'-diphospho)-2-C-methyl-D-erythritol <=> 2-Phospho-4-(cytidine 5'-diphospho)-2-C-methyl-D-erythritol. 4-(Cytidine 5'-diphospho)-2-C-methyl-D-erythritol + ATP <=> 2-Phospho-4-(cytidine 5'-diphospho)-2-C-methyl-D-erythritol + ADP (R05634, EC 2.7.1.148). Catalysed by 4-diphosphocytidyl-2-C-methyl-D-erythritol kinase: ispE (LWC08_02635).
(5) 2-Phospho-4-(cytidine 5'-diphospho)-2-C-methyl-D-erythritol <=> 2-C-Methyl-D-erythritol 2,4-cyclodiphosphate. 2-Phospho-4-(cytidine 5'-diphospho)-2-C-methyl-D-erythritol <=> 2-C-Methyl-D-erythritol 2,4-cyclodiphosphate + CMP (R05637, EC 4.6.1.12). Catalysed by 2-C-methyl-D-erythritol 4-phosphate cytidylyltransferase / 2-C-methyl-D-erythritol 2,4-cyclodiphosphate synthase: ispD.
(6) 2-C-Methyl-D-erythritol 2,4-cyclodiphosphate <=> 1-Hydroxy-2-methyl-2-butenyl 4-diphosphate. 2-C-Methyl-D-erythritol 2,4-cyclodiphosphate + 2 Reduced ferredoxin <=> 1-Hydroxy-2-methyl-2-butenyl 4-diphosphate + H2O + 2 Oxidized ferredoxin (R08689, EC 1.17.7.1). Catalysed by (E)-4-hydroxy-3-methylbut-2-enyl-diphosphate synthase: ispG (LWC08_07375). Alternatively: 1-Hydroxy-2-methyl-2-butenyl 4-diphosphate + H2O + Oxidized flavodoxin <=> 2-C-Methyl-D-erythritol 2,4-cyclodiphosphate + Reduced flavodoxin (R10859, EC 1.17.7.3). Catalysed by (E)-4-hydroxy-3-methylbut-2-enyl-diphosphate synthase: ispG.
(7) 1-Hydroxy-2-methyl-2-butenyl 4-diphosphate <=> Isopentenyl diphosphate. 1-Hydroxy-2-methyl-2-butenyl 4-diphosphate + 2 Reduced ferredoxin + 2 H+ <=> Isopentenyl diphosphate + 2 Oxidized ferredoxin + H2O (R05884, EC 1.17.7.4). Catalysed by 4-hydroxy-3-methylbut-2-en-1-yl diphosphate reductase: ispH (LWC08_05915).
(8) Isopentenyl diphosphate <=> Dimethylallyl diphosphate (R01123, EC 5.3.3.2). Catalysed by isopentenyl-diphosphate Delta-isomerase: LWC08_04440.

## Lysine biosynthesis, DAP aminotransferase pathway, aspartate => lysine (module M00527, complete in this genome)
(1) L-Aspartate <=> 4-Phospho-L-aspartate. ATP + L-Aspartate <=> ADP + 4-Phospho-L-aspartate (R00480, EC 2.7.2.4). Catalysed by aspartate kinase: LWC08_04235.
(2) 4-Phospho-L-aspartate <=> L-Aspartate 4-semialdehyde. L-Aspartate 4-semialdehyde + Orthophosphate + NADP+ <=> 4-Phospho-L-aspartate + NADPH + H+ (R02291, EC 1.2.1.11). Catalysed by aspartate-semialdehyde dehydrogenase: LWC08_00990.
(3) L-Aspartate 4-semialdehyde <=> (2S,4S)-4-Hydroxy-2,3,4,5-tetrahydrodipicolinate. L-Aspartate 4-semialdehyde + Pyruvate <=> (2S,4S)-4-Hydroxy-2,3,4,5-tetrahydrodipicolinate + H2O (R10147, EC 4.3.3.7). Catalysed by 4-hydroxy-tetrahydrodipicolinate synthase: dapA (LWC08_04120).
(4) (2S,4S)-4-Hydroxy-2,3,4,5-tetrahydrodipicolinate <=> 2,3,4,5-Tetrahydrodipicolinate. 2,3,4,5-Tetrahydrodipicolinate + NAD+ + H2O <=> (2S,4S)-4-Hydroxy-2,3,4,5-tetrahydrodipicolinate + NADH + H+ (R04198, EC 1.17.1.8). Catalysed by 4-hydroxy-tetrahydrodipicolinate reductase: dapB (LWC08_03215). Alternatively: 2,3,4,5-Tetrahydrodipicolinate + NADP+ + H2O <=> (2S,4S)-4-Hydroxy-2,3,4,5-tetrahydrodipicolinate + NADPH + H+ (R04199, EC 1.17.1.8). Catalysed by 4-hydroxy-tetrahydrodipicolinate reductase: dapB.
(5) 2,3,4,5-Tetrahydrodipicolinate <=> LL-2,6-Diaminoheptanedioate. LL-2,6-Diaminoheptanedioate + 2-Oxoglutarate <=> 2,3,4,5-Tetrahydrodipicolinate + L-Glutamate + H2O (R07613, EC 2.6.1.83). Catalysed by LL-diaminopimelate aminotransferase: LWC08_04780.
(6) LL-2,6-Diaminoheptanedioate <=> meso-2,6-Diaminoheptanedioate (R02735, EC 5.1.1.7). Catalysed by diaminopimelate epimerase: dapF (LWC08_04125).
(7) meso-2,6-Diaminoheptanedioate <=> L-Lysine. meso-2,6-Diaminoheptanedioate <=> L-Lysine + CO2 (R00451, EC 4.1.1.20). Catalysed by diaminopimelate decarboxylase: lysA (LWC08_04820), lysA (LWC08_08290), LWC08_10690.

## Tryptophan biosynthesis, chorismate => tryptophan (module M00023, complete in this genome)
(1) Chorismate <=> Anthranilate. Chorismate + Ammonia <=> Anthranilate + Pyruvate + H2O (R00985, EC 4.1.3.27). Catalysed by anthranilate synthase component I: LWC08_10770; anthranilate synthase component II: LWC08_10765. Alternatively: Chorismate + L-Glutamine <=> Anthranilate + Pyruvate + L-Glutamate (R00986, EC 4.1.3.27). Catalysed by anthranilate synthase component I: LWC08_10770; anthranilate synthase component II: LWC08_10765.
(2) Anthranilate <=> N-(5-Phospho-D-ribosyl)anthranilate. N-(5-Phospho-D-ribosyl)anthranilate + Diphosphate <=> Anthranilate + 5-Phospho-alpha-D-ribose 1-diphosphate (R01073, EC 2.4.2.18). Catalysed by anthranilate phosphoribosyltransferase: trpD (LWC08_10760).
(3) N-(5-Phospho-D-ribosyl)anthranilate <=> 1-(2-Carboxyphenylamino)-1-deoxy-D-ribulose 5-phosphate (R03509, EC 5.3.1.24). Catalysed by phosphoribosylanthranilate isomerase: LWC08_00235, LWC08_10750.
(4) 1-(2-Carboxyphenylamino)-1-deoxy-D-ribulose 5-phosphate <=> Indoleglycerol phosphate. 1-(2-Carboxyphenylamino)-1-deoxy-D-ribulose 5-phosphate <=> Indoleglycerol phosphate + CO2 + H2O (R03508, EC 4.1.1.48). Catalysed by indole-3-glycerol phosphate synthase: LWC08_10755.
(5) Indoleglycerol phosphate <=> L-Tryptophan. L-Serine + Indoleglycerol phosphate <=> L-Tryptophan + D-Glyceraldehyde 3-phosphate + H2O (R02722, EC 4.2.1.20). Catalysed by tryptophan synthase alpha chain: trpA (LWC08_10740); tryptophan synthase beta chain: trpB (LWC08_10730), trpB (LWC08_10745).

## Leucine biosynthesis, 2-oxoisovalerate => 2-oxoisocaproate (module M00432, complete in this genome)
(1) 3-Methyl-2-oxobutanoic acid + Acetyl-CoA <=> alpha-Isopropylmalate. alpha-Isopropylmalate + CoA <=> Acetyl-CoA + 3-Methyl-2-oxobutanoic acid + H2O (R01213, EC 2.3.3.13). Catalysed by 2-isopropylmalate synthase: LWC08_01365, cimA (LWC08_04230).
(2) alpha-Isopropylmalate <=> (2R,3S)-3-Isopropylmalate. alpha-Isopropylmalate <=> 2-Isopropylmaleate + H2O (R03968, EC 4.2.1.33). Catalysed by 3-isopropylmalate/(R)-2-methylmalate dehydratase large subunit: leuC (LWC08_01370); 3-isopropylmalate/(R)-2-methylmalate dehydratase small subunit: LWC08_01375. Then: (2R,3S)-3-Isopropylmalate <=> 2-Isopropylmaleate + H2O (R04001, EC 4.2.1.33). Catalysed by 3-isopropylmalate/(R)-2-methylmalate dehydratase large subunit: leuC; 3-isopropylmalate/(R)-2-methylmalate dehydratase small subunit: LWC08_01375.
(3) (2R,3S)-3-Isopropylmalate => 4-Methyl-2-oxopentanoate. (2R,3S)-3-Isopropylmalate + NAD+ <=> (2S)-2-Isopropyl-3-oxosuccinate + NADH + H+ (R04426, EC 1.1.1.85). Catalysed by 3-isopropylmalate dehydrogenase: leuB (LWC08_01380). Then: 4-Methyl-2-oxopentanoate + CO2 <=> (2S)-2-Isopropyl-3-oxosuccinate (R01652). Non-enzymatic.

## dTDP-L-Rha biosynthesis, Glc-1P => dTDP-L-Rha (module M00793, complete in this genome)
(1) D-Glucose 1-phosphate <=> dTDP-glucose. dTTP + D-Glucose 1-phosphate <=> Diphosphate + dTDP-glucose (R02328, EC 2.7.7.24). Catalysed by glucose-1-phosphate thymidylyltransferase: rfbA (LWC08_10550).
(2) dTDP-glucose <=> dTDP-4-oxo-6-deoxy-D-glucose. dTDP-glucose <=> dTDP-4-oxo-6-deoxy-D-glucose + H2O (R06513, EC 4.2.1.46). Catalysed by dTDP-glucose 4,6-dehydratase: rfbB (LWC08_07650).
(3) dTDP-4-oxo-6-deoxy-D-glucose <=> dTDP-4-dehydro-beta-L-rhamnose (R06514, EC 5.1.3.13). Catalysed by dTDP-4-dehydrorhamnose 3,5-epimerase: rfbC (LWC08_13645).
(4) dTDP-4-dehydro-beta-L-rhamnose <=> dTDP-L-rhamnose. dTDP-L-rhamnose + NADP+ <=> dTDP-4-dehydro-beta-L-rhamnose + NADPH + H+ (R02777, EC 1.1.1.133). Catalysed by dTDP-4-dehydrorhamnose reductase: rfbD (LWC08_07655).

## C10-C20 isoprenoid biosynthesis, bacteria (module M00364, complete in this genome)
(1) Dimethylallyl diphosphate + Isopentenyl diphosphate <=> Geranyl diphosphate. Dimethylallyl diphosphate + Isopentenyl diphosphate <=> Diphosphate + Geranyl diphosphate (R01658, EC 2.5.1.1). Catalysed by geranylgeranyl diphosphate synthase, type II: LWC08_07350.
(2) Geranyl diphosphate + Isopentenyl diphosphate <=> trans,trans-Farnesyl diphosphate. Geranyl diphosphate + Isopentenyl diphosphate <=> Diphosphate + trans,trans-Farnesyl diphosphate (R02003, EC 2.5.1.10). Catalysed by geranylgeranyl diphosphate synthase, type II: LWC08_07350.
(3) trans,trans-Farnesyl diphosphate + Isopentenyl diphosphate <=> Geranylgeranyl diphosphate. trans,trans-Farnesyl diphosphate + Isopentenyl diphosphate <=> Diphosphate + Geranylgeranyl diphosphate (R02061, EC 2.5.1.29). Catalysed by geranylgeranyl diphosphate synthase, type II: LWC08_07350.

## Heme biosynthesis, archaea, siroheme => heme (module M00847, complete in this genome)
(1) Siroheme <=> 12,18-Didecarboxysiroheme. Siroheme <=> 12,18-Didecarboxysiroheme + 2 CO2 (R12000, EC 4.1.1.111). Catalysed by siroheme decarboxylase: LWC08_08460, LWC08_10840.
(2) 12,18-Didecarboxysiroheme <=> Fe-coproporphyrin III (R12001). Catalysed by Fe-coproporphyrin III synthase: ahbC (LWC08_08440).
(3) Fe-coproporphyrin III <=> Heme. Fe-coproporphyrin III + 2 S-Adenosyl-L-methionine <=> Heme + 2 CO2 + 2 5'-Deoxyadenosine + 2 L-Methionine (R12002, EC 1.3.98.6). Catalysed by AdoMet-dependent heme synthase: ahbD (LWC08_08455).

## Cysteine biosynthesis, serine => cysteine (module M00021, complete in this genome)
(1) L-Serine <=> O-Acetyl-L-serine. L-Serine + Acetyl-CoA <=> O-Acetyl-L-serine + CoA (R00586, EC 2.3.1.30). Catalysed by serine O-acetyltransferase: LWC08_07000, LWC08_10060.
(2) O-Acetyl-L-serine + Hydrogen sulfide <=> L-Cysteine. O-Acetyl-L-serine + Hydrogen sulfide <=> L-Cysteine + Acetate (R00897, EC 2.5.1.47). Catalysed by cysteine synthase: cysK (LWC08_10055).

## Riboflavin biosynthesis, plants and bacteria, GTP => riboflavin/FMN/FAD (module M00125, partly present)
(1) GTP <=> 2,5-Diamino-6-(5-phospho-D-ribosylamino)pyrimidin-4(3H)-one. GTP + 4 H2O <=> Formate + 2,5-Diamino-6-(5-phospho-D-ribosylamino)pyrimidin-4(3H)-one + 2 Orthophosphate (R00425, EC 3.5.4.25). Catalysed by 3,4-dihydroxy 2-butanone 4-phosphate synthase / GTP cyclohydrolase II: LWC08_13235.
(2) 2,5-Diamino-6-(5-phospho-D-ribosylamino)pyrimidin-4(3H)-one <=> 5-Amino-6-(5'-phosphoribosylamino)uracil. 2,5-Diamino-6-(5-phospho-D-ribosylamino)pyrimidin-4(3H)-one + H2O <=> 5-Amino-6-(5'-phosphoribosylamino)uracil + Ammonia (R03459, EC 3.5.4.26). Catalysed by diaminohydroxyphosphoribosylaminopyrimidine deaminase / 5-amino-6-(5-phosphoribosylamino)uracil reductase: ribD (LWC08_13245).
(3) 5-Amino-6-(5'-phosphoribosylamino)uracil <=> 5-Amino-6-(5'-phospho-D-ribitylamino)uracil. 5-Amino-6-(5'-phospho-D-ribitylamino)uracil + NADP+ <=> 5-Amino-6-(5'-phosphoribosylamino)uracil + NADPH + H+ (R03458, EC 1.1.1.193). Catalysed by diaminohydroxyphosphoribosylaminopyrimidine deaminase / 5-amino-6-(5-phosphoribosylamino)uracil reductase: ribD.
(4) 5-Amino-6-(5'-phospho-D-ribitylamino)uracil <=> 5-Amino-6-(1-D-ribitylamino)uracil. Reaction R07280. No gene is listed for this step.
(5) New starting compound: D-Ribulose 5-phosphate <=> L-3,4-Dihydroxybutan-2-one 4-phosphate. D-Ribulose 5-phosphate <=> L-3,4-Dihydroxybutan-2-one 4-phosphate + Formate (R07281, EC 4.1.99.12). Catalysed by 3,4-dihydroxy 2-butanone 4-phosphate synthase: ribB (LWC08_04620); 3,4-dihydroxy 2-butanone 4-phosphate synthase / GTP cyclohydrolase II: LWC08_13235.
(6) 5-Amino-6-(1-D-ribitylamino)uracil + L-3,4-Dihydroxybutan-2-one 4-phosphate <=> 6,7-Dimethyl-8-(D-ribityl)lumazine. 5-Amino-6-(1-D-ribitylamino)uracil + L-3,4-Dihydroxybutan-2-one 4-phosphate <=> 6,7-Dimethyl-8-(D-ribityl)lumazine + 2 H2O + Orthophosphate (R04457, EC 2.5.1.78). Catalysed by 6,7-dimethyl-8-ribityllumazine synthase: ribE (LWC08_13230).
(7) 6,7-Dimethyl-8-(D-ribityl)lumazine <=> Riboflavin. 2 6,7-Dimethyl-8-(D-ribityl)lumazine <=> Riboflavin + 5-Amino-6-(1-D-ribitylamino)uracil (R00066, EC 2.5.1.9). Catalysed by riboflavin synthase: LWC08_13240.
(8) Riboflavin <=> FMN. ATP + Riboflavin <=> ADP + FMN (R00549, EC 2.7.1.26). Catalysed by riboflavin kinase / FMN adenylyltransferase: LWC08_11875.
(9) FMN <=> FAD. ATP + FMN <=> Diphosphate + FAD (R00161, EC 2.7.7.2). Catalysed by riboflavin kinase / FMN adenylyltransferase: LWC08_11875.

## Histidine biosynthesis, PRPP => histidine (module M00026, partly present)
(1) 5-Phospho-alpha-D-ribose 1-diphosphate <=> 1-(5-Phospho-D-ribosyl)-ATP. 1-(5-Phospho-D-ribosyl)-ATP + Diphosphate <=> ATP + 5-Phospho-alpha-D-ribose 1-diphosphate (R01071, EC 2.4.2.17). Catalysed by ATP phosphoribosyltransferase: hisG (LWC08_12110).
(2) 1-(5-Phospho-D-ribosyl)-ATP <=> Phosphoribosyl-AMP. Reaction R04035. No gene is listed for this step.
(3) Phosphoribosyl-AMP <=> 5-(5-Phospho-D-ribosylaminoformimino)-1-(5-phosphoribosyl)-imidazole-4-carboxamide. Phosphoribosyl-AMP + H2O <=> 5-(5-Phospho-D-ribosylaminoformimino)-1-(5-phosphoribosyl)-imidazole-4-carboxamide (R04037, EC 3.5.4.19). Catalysed by phosphoribosyl-AMP cyclohydrolase: hisI (LWC08_12115).
(4) 5-(5-Phospho-D-ribosylaminoformimino)-1-(5-phosphoribosyl)-imidazole-4-carboxamide <=> N-(5'-Phospho-D-1'-ribulosylformimino)-5-amino-1-(5''-phospho-D-ribosyl)-4-imidazolecarboxamide (R04640, EC 5.3.1.16). Catalysed by phosphoribosylformimino-5-aminoimidazole carboxamide ribotide isomerase: hisA (LWC08_00670).
(5) N-(5'-Phospho-D-1'-ribulosylformimino)-5-amino-1-(5''-phospho-D-ribosyl)-4-imidazolecarboxamide <=> D-erythro-1-(Imidazol-4-yl)glycerol 3-phosphate. N-(5'-Phospho-D-1'-ribulosylformimino)-5-amino-1-(5''-phospho-D-ribosyl)-4-imidazolecarboxamide + L-Glutamine <=> D-erythro-1-(Imidazol-4-yl)glycerol 3-phosphate + 1-(5'-Phosphoribosyl)-5-amino-4-imidazolecarboxamide + L-Glutamate (R04558, EC 4.3.2.10). Catalysed by imidazole glycerol-phosphate synthase subunit HisF: hisF (LWC08_05810); imidazole glycerol-phosphate synthase subunit HisH: hisH (LWC08_05805).
(6) D-erythro-1-(Imidazol-4-yl)glycerol 3-phosphate <=> 3-(Imidazol-4-yl)-2-oxopropyl phosphate. D-erythro-1-(Imidazol-4-yl)glycerol 3-phosphate <=> 3-(Imidazol-4-yl)-2-oxopropyl phosphate + H2O (R03457, EC 4.2.1.19). Catalysed by imidazoleglycerol-phosphate dehydratase: hisB (LWC08_00660).
(7) 3-(Imidazol-4-yl)-2-oxopropyl phosphate <=> L-Histidinol phosphate. L-Histidinol phosphate + 2-Oxoglutarate <=> 3-(Imidazol-4-yl)-2-oxopropyl phosphate + L-Glutamate (R03243, EC 2.6.1.9). Catalysed by histidinol-phosphate aminotransferase: hisC (LWC08_10815).
(8) L-Histidinol phosphate <=> L-Histidinol. Reaction R03013. No gene is listed for this step.
(9) L-Histidinol <=> L-Histidinal. L-Histidinol + NAD+ <=> L-Histidinal + NADH + H+ (R03012, EC 1.1.1.23). Catalysed by histidinol dehydrogenase: hisD (LWC08_01070).
(10) L-Histidinal <=> L-Histidine. L-Histidinal + H2O + NAD+ <=> L-Histidine + NADH + H+ (R01163, EC 1.1.1.23). Catalysed by histidinol dehydrogenase: hisD.

## Siroheme biosynthesis, glutamyl-tRNA => siroheme (module M00846, partly present)
(1) L-Glutamyl-tRNA(Glu) <=> (S)-4-Amino-5-oxopentanoate. L-Glutamyl-tRNA(Glu) + NADPH + H+ <=> (S)-4-Amino-5-oxopentanoate + tRNA(Glu) + NADP+ (R04109, EC 1.2.1.70). Catalysed by glutamyl-tRNA reductase: hemA (LWC08_04360).
(2) (S)-4-Amino-5-oxopentanoate <=> 5-Aminolevulinate. 5-Aminolevulinate <=> (S)-4-Amino-5-oxopentanoate (R02272, EC 5.4.3.8). Catalysed by glutamate-1-semialdehyde 2,1-aminomutase: hemL (LWC08_10845).
(3) 5-Aminolevulinate <=> Porphobilinogen. 2 5-Aminolevulinate <=> Porphobilinogen + 2 H2O (R00036, EC 4.2.1.24). Catalysed by porphobilinogen synthase: hemB (LWC08_08450).
(4) Porphobilinogen <=> Hydroxymethylbilane. 4 Porphobilinogen + H2O <=> Hydroxymethylbilane + 4 Ammonia (R00084, EC 2.5.1.61). Catalysed by hydroxymethylbilane synthase: hemC (LWC08_10610).
(5) Hydroxymethylbilane <=> Uroporphyrinogen III. Hydroxymethylbilane <=> Uroporphyrinogen III + H2O (R03165, EC 4.2.1.75). Catalysed by uroporphyrinogen III methyltransferase / synthase: cobA (LWC08_10450).
(6) Uroporphyrinogen III <=> Precorrin 2. 2 S-Adenosyl-L-methionine + Uroporphyrinogen III <=> 2 S-Adenosyl-L-homocysteine + Precorrin 2 (R03194, EC 2.1.1.107). Catalysed by uroporphyrinogen III methyltransferase / synthase: cobA.
(7) Precorrin 2 <=> Sirohydrochlorin. Precorrin 2 + NAD+ <=> Sirohydrochlorin + NADH + H+ (R03947, EC 1.3.1.76). Catalysed by precorrin-2 dehydrogenase: LWC08_04370.
(8) Sirohydrochlorin <=> Siroheme. Reaction R02864. No gene is listed for this step.

## Threonine biosynthesis, aspartate => homoserine => threonine (module M00018, partly present)
(1) L-Aspartate <=> 4-Phospho-L-aspartate. Reaction R00480 (LWC08_04235), as in step 1 of module M00527.
(2) 4-Phospho-L-aspartate <=> L-Aspartate 4-semialdehyde. Reaction R02291 (LWC08_00990), as in step 2 of module M00527.
(3) L-Aspartate 4-semialdehyde <=> L-Homoserine. L-Homoserine + NAD+ <=> L-Aspartate 4-semialdehyde + NADH + H+ (R01773, EC 1.1.1.3). Catalysed by homoserine dehydrogenase: LWC08_00210. Alternatively: L-Homoserine + NADP+ <=> L-Aspartate 4-semialdehyde + NADPH + H+ (R01775, EC 1.1.1.3). Catalysed by homoserine dehydrogenase: LWC08_00210.
(4) L-Homoserine <=> O-Phospho-L-homoserine. Reaction R01771. No gene is listed for this step.
(5) O-Phospho-L-homoserine <=> L-Threonine. O-Phospho-L-homoserine + H2O <=> L-Threonine + Orthophosphate (R01466, EC 4.2.3.1). Catalysed by threonine synthase: thrC (LWC08_05750).

## Ornithine-ammonia cycle (module M00978, partly present)
(1) Ammonia <=> L-Glutamine. ATP + L-Glutamate + Ammonia <=> ADP + Orthophosphate + L-Glutamine (R00253, EC 6.3.1.2). Catalysed by glutamine synthetase: LWC08_11905.
(2) L-Glutamine <=> Carbamoyl phosphate. 2 ATP + L-Glutamine + HCO3- + H2O <=> 2 ADP + Orthophosphate + L-Glutamate + Carbamoyl phosphate (R00575, EC 6.3.5.5). Catalysed by carbamoyl-phosphate synthase large subunit: carB (LWC08_08090); carbamoyl-phosphate synthase small subunit: carA (LWC08_05960).
(3) Carbamoyl phosphate <=> L-Citrulline. Carbamoyl phosphate + L-Ornithine <=> Orthophosphate + L-Citrulline (R01398, EC 2.1.3.3). Catalysed by ornithine carbamoyltransferase: argF (LWC08_00415).
(4) L-Citrulline <=> N-(L-Arginino)succinate. ATP + L-Citrulline + L-Aspartate <=> AMP + Diphosphate + N-(L-Arginino)succinate (R01954, EC 6.3.4.5). Catalysed by argininosuccinate synthase: LWC08_00420.
(5) N-(L-Arginino)succinate <=> L-Arginine. N-(L-Arginino)succinate <=> Fumarate + L-Arginine (R01086, EC 4.3.2.1). Catalysed by argininosuccinate lyase: argH (LWC08_00425).
(6) L-Arginine <=> CO2 + Ammonia. Reaction R13308. No gene is listed for this step.

## Shikimate pathway, phosphoenolpyruvate + erythrose-4P => chorismate (module M00022, partly present)
(1) Phosphoenolpyruvate + D-Erythrose 4-phosphate <=> 2-Dehydro-3-deoxy-D-arabino-heptonate 7-phosphate. Reaction R01826. No gene is listed for this step.
(2) 2-Dehydro-3-deoxy-D-arabino-heptonate 7-phosphate <=> 3-Dehydroquinate. Reaction R03083. No gene is listed for this step.
(3) 3-Dehydroquinate <=> 3-Dehydroshikimate. 3-Dehydroquinate <=> 3-Dehydroshikimate + H2O (R03084, EC 4.2.1.10). Catalysed by 3-dehydroquinate dehydratase II: LWC08_04705.
(4) 3-Dehydroshikimate <=> Shikimate. Reaction R02413. No gene is listed for this step.
(5) Shikimate <=> Shikimate 3-phosphate. ATP + Shikimate <=> ADP + Shikimate 3-phosphate (R02412, EC 2.7.1.71). Catalysed by shikimate kinase: aroL (LWC08_09310), LWC08_10685.
(6) Shikimate 3-phosphate <=> 5-O-(1-Carboxyvinyl)-3-phosphoshikimate. Phosphoenolpyruvate + Shikimate 3-phosphate <=> Orthophosphate + 5-O-(1-Carboxyvinyl)-3-phosphoshikimate (R03460, EC 2.5.1.19). Catalysed by 3-phosphoshikimate 1-carboxyvinyltransferase: aroA (LWC08_10780).
(7) 5-O-(1-Carboxyvinyl)-3-phosphoshikimate <=> Chorismate. 5-O-(1-Carboxyvinyl)-3-phosphoshikimate <=> Chorismate + Orthophosphate (R01714, EC 4.2.3.5). Catalysed by chorismate synthase: aroC (LWC08_10435).

## Further reactions
* trans-Anhydromevalonate 5-phosphate <=> Isopentenyl phosphate. trans-Anhydromevalonate 5-phosphate <=> Isopentenyl phosphate + CO2 (R12895, EC 4.1.1.126). Catalysed by flavin prenyltransferase: LWC08_01110.
* L-Glutamate <=> L-Glutamyl-tRNA(Glu). tRNA(Glu) + L-Glutamate + ATP <=> L-Glutamyl-tRNA(Glu) + Diphosphate + AMP (R05578, EC 6.1.1.17). Catalysed by glutamyl-tRNA synthetase: gluQRS (LWC08_09580), gltX (LWC08_13300).
* Glycolate + Oxygen <=> Glyoxylate + Hydrogen peroxide (R00475, EC 1.1.3.15). Catalysed by glycolate dehydrogenase FAD-linked subunit: LWC08_14355, LWC08_14500; glycolate dehydrogenase iron-sulfur subunit: LWC08_14360.
* Glycine <=> L-Serine. 5,10-Methylenetetrahydrofolate + Glycine + H2O <=> Tetrahydrofolate + L-Serine (R00945, EC 2.1.2.1). Catalysed by glycine hydroxymethyltransferase: LWC08_13255, LWC08_13405.
* Hydroxypyruvate <=> D-Glycerate. D-Glycerate + NAD+ <=> Hydroxypyruvate + NADH + H+ (R01388, EC 1.1.1.29). Catalysed by glycerate dehydrogenase: LWC08_13090.
* Glycine <=> Ammonia. Glycine + Tetrahydrofolate + NAD+ <=> 5,10-Methylenetetrahydrofolate + Ammonia + CO2 + NADH + H+ (R01221, EC 1.4.1.27). Catalysed by glycine cleavage system P protein (glycine dehydrogenase) subunit 1: gcvPA (LWC08_00790); glycine cleavage system P protein (glycine dehydrogenase) subunit 2: gcvPB (LWC08_00785); dihydrolipoyl dehydrogenase: lpdA (LWC08_00780); glycine cleavage system T protein (aminomethyltransferase): gcvT (LWC08_04415); glycine cleavage system H protein: gcvH (LWC08_00795).
* Demethylmenaquinol <=> Menaquinol. Demethylmenaquinol + S-Adenosyl-L-methionine <=> Menaquinol + S-Adenosyl-L-homocysteine (R09736, EC 2.1.1.163). Catalysed by demethylmenaquinone methyltransferase / 2-methoxy-6-polyprenyl-1,4-benzoquinol methylase: LWC08_10900.
* 4-Hydroxybenzoate + all-trans-Polyprenyl diphosphate <=> 4-Hydroxy-3-polyprenylbenzoate. all-trans-Polyprenyl diphosphate + 4-Hydroxybenzoate <=> 4-Hydroxy-3-polyprenylbenzoate + Diphosphate (R05000, EC 2.5.1.39). Catalysed by 4-hydroxybenzoate polyprenyltransferase: ubiA (LWC08_10950).
* 4-Hydroxy-3-polyprenylbenzoate <=> 2-Polyprenylphenol. 2-Polyprenylphenol + CO2 <=> 4-Hydroxy-3-polyprenylbenzoate (R04985, EC 4.1.1.98). Catalysed by 4-hydroxy-3-polyprenylbenzoate decarboxylase: LWC08_06900; flavin prenyltransferase: LWC08_01110.
* 2-Methoxy-6-all-trans-polyprenyl-1,4-benzoquinol <=> 5-Methoxy-2-methyl-3-(all-trans-polyprenyl)benzene-1,4-diol. S-Adenosyl-L-methionine + 2-Methoxy-6-all-trans-polyprenyl-1,4-benzoquinol <=> S-Adenosyl-L-homocysteine + 5-Methoxy-2-methyl-3-(all-trans-polyprenyl)benzene-1,4-diol (R09737, EC 2.1.1.201). Catalysed by demethylmenaquinone methyltransferase / 2-methoxy-6-polyprenyl-1,4-benzoquinol methylase: LWC08_10900.
* D-Fructose 6-phosphate <=> D-Mannose 6-phosphate. D-Mannose 6-phosphate <=> D-Fructose 6-phosphate (R00772, EC 5.3.1.8). Catalysed by mannose-1-phosphate guanylyltransferase / mannose-6-phosphate isomerase: LWC08_13650.
* D-Mannose 6-phosphate <=> D-Mannose 1-phosphate (R01818, EC 5.4.2.8). Catalysed by phosphomannomutase / phosphoglucomutase: LWC08_13860.
* D-Mannose 1-phosphate <=> GDP-mannose. GTP + D-Mannose 1-phosphate <=> Diphosphate + GDP-mannose (R00885, EC 2.7.7.13). Catalysed by mannose-1-phosphate guanylyltransferase / mannose-6-phosphate isomerase: LWC08_13650.
* Anthraniloyl-CoA <=> 2-Methylquinolin-4-ol. Anthraniloyl-CoA + 2 Malonyl-CoA <=> 2-Methylquinolin-4-ol + 3 CO2 + 3 CoA (R12049, EC 2.3.1.-). Catalysed by acyl carrier protein: acpP (LWC08_13265).
* Indoleglycerol phosphate <=> Indole. Indoleglycerol phosphate <=> Indole + D-Glyceraldehyde 3-phosphate (R02340, EC 4.2.1.20). Catalysed by tryptophan synthase alpha chain: trpA; tryptophan synthase beta chain: trpB.
* L-Methionine <=> S-Adenosyl-L-methionine. Orthophosphate + Diphosphate + S-Adenosyl-L-methionine <=> ATP + L-Methionine + H2O (R00177, EC 2.5.1.6). Catalysed by S-adenosylmethionine synthetase: metK (LWC08_12500).
* Acetyl-CoA + Oxaloacetate <=> Citrate. Citrate + CoA <=> Acetyl-CoA + H2O + Oxaloacetate (R00351, EC 2.3.3.3). Catalysed by citrate (Re)-synthase: LWC08_11900.
* Citrate <=> cis-Aconitate. Citrate <=> cis-Aconitate + H2O (R01325, EC 4.2.1.3). Catalysed by aconitate hydratase: LWC08_14820.
* cis-Aconitate <=> Isocitrate. Isocitrate <=> cis-Aconitate + H2O (R01900, EC 4.2.1.3). Catalysed by aconitate hydratase: LWC08_14820.
* ADP-glucose <=> Amylose. ADP-glucose + Amylose <=> ADP + Amylose (R02421, EC 2.4.1.21). Catalysed by starch synthase: glgA (LWC08_05985).
* Amylose <=> Starch (R02110, EC 2.4.1.18). Catalysed by 1,4-alpha-glucan branching enzyme: glgB (LWC08_13350).
* Chorismate <=> Prephenate (R01715, EC 5.4.99.5). Catalysed by chorismate mutase / prephenate dehydratase: pheA (LWC08_10790).
* Prephenate <=> Phenylpyruvate. Prephenate <=> Phenylpyruvate + H2O + CO2 (R01373, EC 4.2.1.51). Catalysed by chorismate mutase / prephenate dehydratase: pheA.
* Phenylpyruvate <=> L-Phenylalanine. L-Phenylalanine + 2-Oxoglutarate <=> Phenylpyruvate + L-Glutamate (R00694, EC 2.6.1.1, 2.6.1.9). Catalysed by aspartate aminotransferase: LWC08_11390; histidinol-phosphate aminotransferase: hisC; aspartate aminotransferase: LWC08_14725.
* L-Arogenate <=> L-Phenylalanine. L-Arogenate <=> L-Phenylalanine + H2O + CO2 (R00691, EC 4.2.1.51). Catalysed by chorismate mutase / prephenate dehydratase: pheA.
* trans,trans-Farnesyl diphosphate <=> di-trans,poly-cis-Undecaprenyl diphosphate. trans,trans-Farnesyl diphosphate + 8 Isopentenyl diphosphate <=> di-trans,poly-cis-Undecaprenyl diphosphate + 8 Diphosphate (R06447, EC 2.5.1.31). Catalysed by undecaprenyl diphosphate synthase: uppS (LWC08_08380).
* trans,trans-Farnesyl diphosphate <=> all-trans-Octaprenyl diphosphate. trans,trans-Farnesyl diphosphate + 5 Isopentenyl diphosphate <=> all-trans-Octaprenyl diphosphate + 5 Diphosphate (R09248, EC 2.5.1.90). Catalysed by octaprenyl-diphosphate synthase: LWC08_10930.
* S-Farnesyl protein <=> Protein C-terminal S-farnesyl-L-cysteine. S-Farnesyl protein + H2O <=> Protein C-terminal S-farnesyl-L-cysteine + Peptide (R09845, EC 3.4.24.84). Catalysed by STE24 endopeptidase: LWC08_00345.
* Acyl-carrier protein + Malonyl-CoA <=> Malonyl-[acyl-carrier protein]. Malonyl-CoA + Acyl-carrier protein <=> CoA + Malonyl-[acyl-carrier protein] (R01626, EC 2.3.1.39). Catalysed by [acyl-carrier-protein] S-malonyltransferase: LWC08_07315.
* Acetyl-CoA <=> Malonyl-CoA. ATP + Acetyl-CoA + HCO3- <=> ADP + Orthophosphate + Malonyl-CoA (R00742, EC 6.4.1.2). Catalysed by acetyl-CoA carboxylase carboxyl transferase subunit alpha: LWC08_06370.
* Acetate <=> Acetyl-CoA. ATP + Acetate + CoA <=> AMP + Diphosphate + Acetyl-CoA (R00235, EC 6.2.1.1). Catalysed by acetyl-CoA synthetase: acs (LWC08_11600), LWC08_13105.
* Malonyl-CoA <=> Dodecanoyl-[acyl-carrier protein]. Malonyl-CoA + Acetyl-CoA <=> Dodecanoyl-[acyl-carrier protein] (R11671). Catalysed by 3-oxoacyl-[acyl-carrier protein] reductase: fabG (LWC08_13270); enoyl-[acyl-carrier protein] reductase I: LWC08_01055; [acyl-carrier-protein] S-malonyltransferase: LWC08_07315.
* L-Aspartate <=> Oxaloacetate. L-Aspartate + 2-Oxoglutarate <=> Oxaloacetate + L-Glutamate (R00355, EC 2.6.1.1). Catalysed by aspartate aminotransferase: LWC08_11390; aspartate aminotransferase: LWC08_14725.
* Pyruvate <=> Phosphoenolpyruvate. ATP + Pyruvate + H2O <=> AMP + Phosphoenolpyruvate + Orthophosphate (R00199, EC 2.7.9.2). Catalysed by pyruvate, water dikinase: LWC08_05030, LWC08_06690, LWC08_12895, LWC08_14905.
* Pyruvate <=> Phosphoenolpyruvate. ATP + Pyruvate <=> ADP + Phosphoenolpyruvate (R00200, EC 2.7.1.40). Catalysed by pyruvate kinase: pyk (LWC08_14675).
